Inositol phosphate metabolism in an organism or community that the file does not name
Subsystem of bin39.fa_assembly.RAST.mdl (vicru93/Community-scale-metabolic-modelling-in-AD), a genome-scale metabolic model of an organism or community that the file does not name. It holds 4 reactions and 6 genes.
The model file names no subsystems; reactions are grouped by the subsystem or pathway that their identifiers have in BiGG, VMH, KEGG or MetaCyc, so a group may be only a fragment of its pathway.

- H2O + Inositol 1-phosphate => Phosphate + L-Inositol in the cytosol. 1D-myo-Inositol 1-phosphate phosphohydrolase (EC 3.1.3.25), encoded by bin39.fa_assembly.RAST.CDS.1632 and bin39.fa_assembly.RAST.CDS.1632_mRNA.
- 5-Deoxy glucuronic acid <=> DKH in the cytosol. 5-Deoxy-glucuranate isomerase (EC 5.3.1.-), encoded by (bin39.fa_assembly.RAST.CDS.898 and bin39.fa_assembly.RAST.CDS.898_mRNA) or bin39.fa_assembly.RAST.CDS.898.
- H2O + Inositol 4-phosphate => Phosphate + L-Inositol in the cytosol. 1D-myo-Inositol 4-phosphate phosphohydrolase (EC 3.1.3.25), encoded by bin39.fa_assembly.RAST.CDS.1632 and bin39.fa_assembly.RAST.CDS.1632_mRNA.
- 2-Inosose => H2O + DKDI in the cytosol. 2,4,6/3,5-Pentahydroxycyclohexanone hydro-lyase (EC 4.2.1.44), encoded by bin39.fa_assembly.RAST.CDS.900_mRNA and bin39.fa_assembly.RAST.CDS.900.

Genes: bin39.fa_assembly.RAST.CDS.1632, bin39.fa_assembly.RAST.CDS.1632_mRNA, bin39.fa_assembly.RAST.CDS.898, bin39.fa_assembly.RAST.CDS.898_mRNA, bin39.fa_assembly.RAST.CDS.900_mRNA, bin39.fa_assembly.RAST.CDS.900